Flagellar assembly - Borreliella garinii BgVir
KEGG pathway bgb02040
Organism: Borreliella garinii BgVir (Prokaryotes > Bacteria > Spirochaetota > Borreliella)
Genes are placed on KEGG's reference pathway by orthology. The organism may not use every step.
Class: Cellular Processes > Cell motility

Genes
  fliE (KK9_0298): FliE [K02408]
  fliF (KK9_0297): FliF [K02409]
  fliG (KK9_0296): FliG [K02410]
  fliG-1 (KK9_0224): FliG-1 [K02410]
  fliH (KK9_0295): FliH [K02411]
  fliI (KK9_0294): FliI [K02412; EC 7.4.2.8]
  fliL (KK9_0285): FliL [K02415]
  fliM (KK9_0284): FliM [K02416]
  fliN (KK9_0283): FliN [K02417]
  fliZ (KK9_0282): FliZ [K02418]
  fliP (KK9_0281): FliP [K02419]
  fliQ (KK9_0280): FliQ [K02420]
  fliR (KK9_0279): FliR [K02421]
  flhA (KK9_0277): FlhA [K02400]
  flhB (KK9_0278): FlhB [K02401]
  flgB (KK9_0300): FlgB [K02387]
  flgC (KK9_0299): FlgC [K02388]
  flgD (KK9_0290): FlgD [K02389]
  flgE (KK9_0289): FlgE [K02390]
  flhO (KK9_0811): FlhO [K02391]
  flgG (KK9_0810): FlgG [K02392]
  flgI (KK9_0808): FlgI [K02394]
  KK9_0807: Hypothetical protein [K02395]
  flgK (KK9_0180): FlgK [K02396]
  flgL (KK9_0181): FlgL [K02397]
  flaB (KK9_0146): FlaB [K02406]
  fliD (KK9_0147): FliD [K02407]
  flaJ (KK9_0571): FlaJ [K02422]
  motA (KK9_0287): MotA [K02556]
  motB (KK9_0286): MotB [K02557]
  rpoD (KK9_0746): RpoD [K03086]
  ntrA (KK9_0466): NtrA [K03092]
